One subsystem of bin_148 (David-Lee86/min-com-choc), a genome-scale metabolic model of an organism or community that the file does not name: 3 reactions and 2 genes.

reaction | equation | compartment | EC | gene rule | PMID
cyanase | carbamate + 2 H+ => CO2 + ammonium | cytosol | - | - | -
ATP:carbamate phosphotransferase | carbamate + ATP <=> carbamoyl phosphate + ADP | cytosol | - | - | -
Carbamoyl-phosphate:L-ornithine carbamoyltransferase | L-ornithine + carbamoyl phosphate <=> H+ + L-citrulline + phosphate | cytosol | - | (bin_148_contig6_366593_367303_+) or (bin_148_contig6_367307_367621_+) | -

Genes: bin_148_contig6_366593_367303_+, bin_148_contig6_367307_367621_+

Subsystem: L-citrulline degradation